Beta oxidation of di-unsaturated fatty acids (n-6) (peroxisomal) in Homo sapiens
Subsystem of blankName (saracardoso/Metabolic_Models), a genome-scale metabolic model of Homo sapiens. It holds 19 reactions and 11 genes.

1. MAR03301, EC 1.3.3.6
   linoleoyl-CoA + O2 -> H2O2 + trans,cis,cis-2,9,12-octadecatrienoyl-CoA  (peroxisome)
   Genes: ACOX3 or ACOX1
   Evidence: PMID 8973539, 10407780, 11356167

2. MAR03302, EC 4.2.1.17
   H2O + trans,cis,cis-2,9,12-octadecatrienoyl-CoA -> (3S)-3-hydroxylinoleoyl-CoA  (peroxisome)
   Genes: HADHA and EHHADH and ECI1 and ECI2
   Evidence: PMID 9920399, 10407780, 7923814, 9568246

3. MAR03304, EC 1.1.1.35, 1.1.1.211
   (3S)-3-hydroxylinoleoyl-CoA + NAD+ -> 3-oxolinoleoyl-CoA + H+ + NADH  (peroxisome)
   Genes: ACAA1 and EHHADH and HSD17B4
   Evidence: PMID 7846063

4. MAR03305, EC 2.3.1.16
   3-oxolinoleoyl-CoA + CoA -> acetyl-CoA + cis,cis-palmito-7,10-dienoyl-CoA  (peroxisome)
   Genes: ACAA1 and MYO5B
   Evidence: PMID 10407780, 9920399, 7923814, 9568246

5. MAR03306, EC 1.3.3.6
   cis,cis-palmito-7,10-dienoyl-CoA + O2 -> H2O2 + trans,cis,cis-2,7,10-hexadecatrienoyl-CoA  (peroxisome)
   Genes: ACOX3 or ACOX1
   Evidence: PMID 8973539, 10407780, 11356167

6. MAR03307, EC 4.2.1.17
   H2O + trans,cis,cis-2,7,10-hexadecatrienoyl-CoA -> (3S)-3-hydroxy-cis,cis-palmito-7,10-dienoyl-CoA  (peroxisome)
   Genes: HADHA and EHHADH and ECI1 and ECI2
   Evidence: PMID 9920399, 9568246, 7923814, 10407780, 7775433, 10407780

7. MAR03309, EC 1.1.1.35, 1.1.1.211
   (3S)-3-hydroxy-cis,cis-palmito-7,10-dienoyl-CoA + NAD+ -> 3-oxo-cis,cis-7,10-hexadecadienoyl-CoA + H+ + NADH  (peroxisome)
   Genes: ACAA1 and EHHADH and HSD17B4
   Evidence: PMID 10407780, 7775433

8. MAR03310, EC 2.3.1.16
   3-oxo-cis,cis-7,10-hexadecadienoyl-CoA + CoA -> acetyl-CoA + cis,cis-myristo-5,8-dienoyl-CoA  (peroxisome)
   Genes: ACAA1 and MYO5B
   Evidence: PMID 10407780, 9568246, 7923814, 9920399, 7775433, 10407780

9. MAR03311, EC 1.3.3.6
   cis,cis-myristo-5,8-dienoyl-CoA + O2 -> H2O2 + trans-2-cis,cis-5,8-tetradecatrienoyl-CoA  (peroxisome)
   Genes: ACOX3 or ACOX1
   Evidence: PMID 8973539, 10407780, 11356167

10. MAR03312, EC 4.2.1.17
   H2O + trans-2-cis,cis-5,8-tetradecatrienoyl-CoA -> 3(S)-hydroxy-(5Z,8Z)-tetradecadienoyl-CoA  (peroxisome)
   Genes: HADHA and EHHADH and ECI1 and ECI2
   Evidence: PMID 9920399, 10407780, 7923814, 9568246

11. MAR03314, EC 1.1.1.35, 1.1.1.211
   3(S)-hydroxy-(5Z,8Z)-tetradecadienoyl-CoA + NAD+ -> 3-oxo-cis,cis-5,8-tetradecadienoyl-CoA + H+ + NADH  (peroxisome)
   Genes: ACAA1 and EHHADH and HSD17B4
   Evidence: PMID 11451959

12. MAR03315, EC 2.3.1.16
   3-oxo-cis,cis-5,8-tetradecadienoyl-CoA + CoA -> acetyl-CoA + cis,cis-3,6-dodecadienoyl-CoA  (peroxisome)
   Genes: ACAA1 and MYO5B
   Evidence: PMID 10407780, 9920399, 7923814, 9568246

13. MAR03316, EC 5.3.3.8
   cis,cis-3,6-dodecadienoyl-CoA -> trans,cis-lauro-2,6-dienoyl-CoA  (peroxisome)
   Genes: HADHA and EHHADH and ECI1 and ECI2
   Evidence: PMID 10407780

14. MAR03317, EC 4.2.1.17
   H2O + trans,cis-lauro-2,6-dienoyl-CoA -> (3S)-3-hydroxydodec-cis-6-enoyl-CoA  (peroxisome)
   Genes: HADHA and EHHADH and ECI1 and ECI2
   Evidence: PMID 9920399, 10407780, 7923814, 9568246

15. MAR03319, EC 1.1.1.35, 1.1.1.211
   (3S)-3-hydroxydodec-cis-6-enoyl-CoA + NAD+ -> 3-oxolaur-6-cis-enoyl-CoA + H+ + NADH  (peroxisome)
   Genes: ACAA1 and EHHADH and HSD17B4

16. MAR03320, EC 2.3.1.16
   3-oxolaur-6-cis-enoyl-CoA + CoA -> 4-cis-decenoyl-CoA + acetyl-CoA  (peroxisome)
   Genes: ACAA1 and MYO5B
   Evidence: PMID 7923814, 9920399, 10407780, 9568246

17. MAR03321, EC 1.3.3.6
   4-cis-decenoyl-CoA -> 2-trans-4-cis-decadienoyl-CoA + 2 H+  (peroxisome)
   Genes: ACOX3 or ACOX1
   Evidence: PMID 8973539, 10407780, 11356167

18. MAR03322, EC 1.3.1.34
   2-trans-4-cis-decadienoyl-CoA + H+ + NADH -> NAD+ + trans-3-decenoyl-CoA  (peroxisome)
   Genes: DECR1 or DECR2
   Evidence: PMID 7775433, 11356164

19. MAR03323, EC 5.3.3.8
   (2E)-decenoyl-CoA <-> trans-3-decenoyl-CoA  (peroxisome)
   Genes: HADHA and EHHADH and ECI1 and ECI2

Genes: ACOX3, ACOX1, HADHA, EHHADH, ECI1, ECI2, ACAA1, HSD17B4, MYO5B, DECR1, DECR2